# Cardiolipin Biosynthesis CL(12:0/16:0/17:0/20:0) (SMP0190648)

Organism: Homo sapiens
Category: Metabolite Pathway / Metabolic

## Description
Cardiolipin (CL) is an important component of the inner mitochondrial membrane where it constitutes about 20% of the total lipid composition. It is essential for the optimal function of numerous enzymes that are involved in mitochondrial energy metabolism (Wikipedia). Cardiolipin biosynthesis occurs mainly in the mitochondria, but there also exists an alternative synthesis route for CDP-diacylglycerol that takes place in the endoplasmic reticulum. This second route may supplement this pathway. All membrane-localized enzymes are coloured dark green in the image. First, dihydroxyacetone phosphate (or glycerone phosphate) from glycolysis is used by the cytosolic enzyme glycerol-3-phosphate dehydrogenase [NAD(+)] to synthesize sn-glycerol 3-phosphate. Second, the mitochondrial outer membrane enzyme glycerol-3-phosphate acyltransferase esterifies an acyl-group to the sn-1 position of sn-glycerol 3-phosphate to form 1-acyl-sn-glycerol 3-phosphate (lysophosphatidic acid or LPA). Third, the enzyme 1-acyl-sn-glycerol-3-phosphate acyltransferase converts LPA into phosphatidic acid (PA or 1,2-diacyl-sn-glycerol 3-phosphate) by esterifying an acyl-group to the sn-2 position of the glycerol backbone. PA is then transferred to the inner mitochondrial membrane to continue cardiolipin synthesis. Fourth, magnesium-dependent phosphatidate cytidylyltransferase catalyzes the conversion of PA into CDP-diacylglycerol. Fifth, CDP-diacylglycerol--glycerol-3-phosphate 3-phosphatidyltransferase synthesizes phosphatidylglycerophosphate (PGP). Sixth, phosphatidylglycerophosphatase and protein-tyrosine phosphatase dephosphorylates PGP to form phosphatidylglycerol (PG). Last, cardiolipin synthase catalyzes the synthesis of cardiolipin by transferring a phosphatidyl group from a second CDP-diacylglycerol to PG. It requires a divalent metal cation cofactor.

## References
PMID 16678169, PMID 21173190, PMID 22409430, PMID 18238778, PMID 24549054, PMID 7772607, PMID 14702039, PMID 17974005